One subsystem of SRR9206259.asm1 (Gibbons-Lab/2021_microbiome_course_data), a genome-scale metabolic model of an organism or community that the file does not name: 4 reactions and 2 genes.
The model file names no subsystems; reactions are grouped by the subsystem or pathway that their identifiers have in BiGG, VMH, KEGG or MetaCyc, so a group may be only a fragment of its pathway.

1. Acetyl-CoA synthase (propionate), EC 6.2.1.17
   ATP + CoA + Propionate (n-C3:0) => AMP + Propanoyl-CoA + Diphosphate  (cytosol)
   Genes: k141_0_140

2. PACPT_1
   CoA + Propionyladenylate <=> AMP + Propanoyl-CoA  (cytosol)
   Genes: k141_0_140

3. Propionyl-CoA carboxylase, EC 6.4.1.3
   ATP + Bicarbonate + Propanoyl-CoA => ADP + H+ + (S)-Methylmalonyl-CoA + Phosphate  (cytosol)
   Genes: k141_51_104

4. APAT_1
   ATP + Propionate (n-C3:0) <=> Propionyladenylate + Diphosphate  (cytosol)
   Genes: k141_0_140

Subsystem: Propanoate metabolism